Arginine and proline metabolism - Serratia sp. FGI94
KEGG pathway smaf00330
Organism: Serratia sp. FGI94 (Prokaryotes > Bacteria > Enterobacteria > Serratia)
Projected from a reference pathway through KEGG orthologs, so not all of it need apply to this organism.
Class: Metabolism > Amino acid metabolism

[GABA biosynthesis, prokaryotes, putrescine => GABA (module M00136, complete in this genome)]
Step 1: Putrescine => gamma-L-Glutamylputrescine. ATP + L-Glutamate + Putrescine <=> ADP + Orthophosphate + gamma-L-Glutamylputrescine (R07414, EC 6.3.1.11). Catalysed by gamma-glutamylputrescine synthase: D781_0539, D781_1892.
Step 2: gamma-L-Glutamylputrescine => gamma-Glutamyl-gamma-aminobutyraldehyde. gamma-L-Glutamylputrescine + H2O + Oxygen <=> gamma-Glutamyl-gamma-aminobutyraldehyde + Ammonia + Hydrogen peroxide (R07415, EC 1.4.3.-). Catalysed by gamma-glutamylputrescine oxidase: D781_0555, D781_1888.
Step 3: gamma-Glutamyl-gamma-aminobutyraldehyde => 4-(L-gamma-Glutamylamino)butanoate. gamma-Glutamyl-gamma-aminobutyraldehyde + NAD+ + H2O <=> 4-(L-gamma-Glutamylamino)butanoate + NADH + H+ (R07417, EC 1.2.1.99). Catalysed by 4-(gamma-glutamylamino)butanal dehydrogenase: D781_1889, D781_2043. Alternatively: gamma-Glutamyl-gamma-aminobutyraldehyde + NADP+ + H2O <=> 4-(L-gamma-Glutamylamino)butanoate + NADPH + H+ (R07418, EC 1.2.1.99). Catalysed by 4-(gamma-glutamylamino)butanal dehydrogenase: D781_1889, D781_2043.
Step 4: 4-(L-gamma-Glutamylamino)butanoate => 4-Aminobutanoate. 4-(L-gamma-Glutamylamino)butanoate + H2O <=> 4-Aminobutanoate + L-Glutamate (R07419, EC 3.5.1.94). Catalysed by gamma-glutamyl-gamma-aminobutyrate hydrolase: D781_1891.

[Arginine succinyltransferase pathway, arginine => glutamate (module M00879, complete in this genome)]
Step 1: L-Arginine => N2-Succinyl-L-arginine. Succinyl-CoA + L-Arginine <=> CoA + N2-Succinyl-L-arginine (R00832, EC 2.3.1.109). Catalysed by arginine N-succinyltransferase: D781_1033, D781_2662.
Step 2: N2-Succinyl-L-arginine => N2-Succinyl-L-ornithine. N2-Succinyl-L-arginine + 2 H2O <=> N2-Succinyl-L-ornithine + CO2 + 2 Ammonia (R04189, EC 3.5.3.23). Catalysed by succinylarginine dihydrolase: D781_1034, D781_2660.
Step 3: N2-Succinyl-L-ornithine => N-Succinyl-L-glutamate 5-semialdehyde. N2-Succinyl-L-ornithine + 2-Oxoglutarate <=> N-Succinyl-L-glutamate 5-semialdehyde + L-Glutamate (R04217, EC 2.6.1.81). Catalysed by succinylornithine aminotransferase: D781_2663.
Step 4: N-Succinyl-L-glutamate 5-semialdehyde => N-Succinyl-L-glutamate. N-Succinyl-L-glutamate 5-semialdehyde + NAD+ + H2O <=> N-Succinyl-L-glutamate + NADH + H+ (R05049, EC 1.2.1.71). Catalysed by succinylglutamic semialdehyde dehydrogenase: D781_2661.
Step 5: N-Succinyl-L-glutamate => L-Glutamate. N-Succinyl-L-glutamate + H2O <=> L-Glutamate + Succinate (R00411, EC 3.5.1.96). Catalysed by succinylglutamate desuccinylase: D781_2659.

[Polyamine biosynthesis, arginine => agmatine => putrescine => spermidine (module M00133, complete in this genome)]
Step 1: L-Arginine => Agmatine. L-Arginine <=> Agmatine + CO2 (R00566, EC 4.1.1.19). Catalysed by arginine decarboxylase: D781_3694.
Step 2: Agmatine => Putrescine. Agmatine + H2O <=> Putrescine + Urea (R01157, EC 3.5.3.11). Catalysed by agmatinase: D781_3693.
Step 3: New starting compound: S-Adenosyl-L-methionine => S-Adenosylmethioninamine. S-Adenosyl-L-methionine + H+ <=> S-Adenosylmethioninamine + CO2 (R00178, EC 4.1.1.50). Catalysed by S-adenosylmethionine decarboxylase: D781_3729.
Step 4: S-Adenosylmethioninamine + Putrescine => Spermidine. S-Adenosylmethioninamine + Putrescine <=> 5'-Methylthioadenosine + Spermidine (R01920, EC 2.5.1.16). Catalysed by spermidine synthase: D781_3728.

[Proline biosynthesis, glutamate => proline (module M00015, complete in this genome)]
Step 1: L-Glutamate => L-Glutamyl 5-phosphate. ATP + L-Glutamate <=> ADP + L-Glutamyl 5-phosphate (R00239, EC 2.7.2.11). Catalysed by glutamate 5-kinase: D781_0915.
Step 2: L-Glutamyl 5-phosphate => L-Glutamate 5-semialdehyde. L-Glutamate 5-semialdehyde + Orthophosphate + NADP+ <=> L-Glutamyl 5-phosphate + NADPH + H+ (R03313, EC 1.2.1.41). Catalysed by glutamate-5-semialdehyde dehydrogenase: D781_0916.
Step 3: L-Glutamate 5-semialdehyde <=> (S)-1-Pyrroline-5-carboxylate. L-Glutamate 5-semialdehyde <=> (S)-1-Pyrroline-5-carboxylate + H2O (R03314). Non-enzymatic.
Step 4: (S)-1-Pyrroline-5-carboxylate <=> L-Proline. L-Proline + NADP+ <=> (S)-1-Pyrroline-5-carboxylate + NADPH + H+ (R01251, EC 1.5.1.2). Catalysed by pyrroline-5-carboxylate reductase: D781_3772.

[Proline degradation, proline => glutamate (module M00970, complete in this genome)]
Step 1: L-Proline => (S)-1-Pyrroline-5-carboxylate. L-Proline + Quinone <=> (S)-1-Pyrroline-5-carboxylate + Hydroquinone (R01253, EC 1.5.5.2). Catalysed by RHH-type transcriptional regulator, proline utilization regulon repressor / proline dehydrogenase / delta 1-pyrroline-5-carboxylate dehydrogenase: D781_2699.
Step 2: (S)-1-Pyrroline-5-carboxylate <=> L-Glutamate 5-semialdehyde. L-Glutamate 5-semialdehyde <=> (S)-1-Pyrroline-5-carboxylate + H2O (R03314). Non-enzymatic.
Step 3: L-Glutamate 5-semialdehyde => L-Glutamate. L-Glutamate 5-semialdehyde + NADP+ + H2O <=> L-Glutamate + NADPH + H+ (R13148, EC 1.2.1.88). Catalysed by RHH-type transcriptional regulator, proline utilization regulon repressor / proline dehydrogenase / delta 1-pyrroline-5-carboxylate dehydrogenase: D781_2699.

[Further reactions]
- (S)-1-Pyrroline-5-carboxylate <=> L-Proline. L-Proline + NAD+ <=> (S)-1-Pyrroline-5-carboxylate + NADH + H+ (R01248, EC 1.5.1.2). Catalysed by pyrroline-5-carboxylate reductase: D781_3772.
- L-Ornithine => Putrescine. L-Ornithine <=> Putrescine + CO2 (R00670, EC 4.1.1.17). Catalysed by ornithine decarboxylase: D781_3786.
- Putrescine => N-Acetylputrescine. Acetyl-CoA + Putrescine <=> CoA + N-Acetylputrescine (R01154, EC 2.3.1.57). Catalysed by diamine N-acetyltransferase: D781_3295.
- Creatinine => N-Methylhydantoin. Creatinine + H2O <=> N-Methylhydantoin + Ammonia (R02922, EC 3.5.4.21). Catalysed by cytosine/creatinine deaminase: D781_4314.
- L-Glutamate 5-semialdehyde => L-Glutamate. L-Glutamate 5-semialdehyde + NAD+ + H2O <=> L-Glutamate + NADH + H+ (R00245, EC 1.2.1.88). Catalysed by RHH-type transcriptional regulator, proline utilization regulon repressor / proline dehydrogenase / delta 1-pyrroline-5-carboxylate dehydrogenase: D781_2699.
- (S)-1-Pyrroline-5-carboxylate => L-Glutamate. (S)-1-Pyrroline-5-carboxylate + NAD+ + 2 H2O <=> L-Glutamate + NADH + H+ (R00707, EC 1.2.1.88). Catalysed by RHH-type transcriptional regulator, proline utilization regulon repressor / proline dehydrogenase / delta 1-pyrroline-5-carboxylate dehydrogenase: D781_2699.
- L-1-Pyrroline-3-hydroxy-5-carboxylate => Hydroxyproline. Hydroxyproline + NAD+ <=> L-1-Pyrroline-3-hydroxy-5-carboxylate + NADH + H+ (R03291, EC 1.5.1.2). Catalysed by pyrroline-5-carboxylate reductase: D781_3772.
- L-1-Pyrroline-3-hydroxy-5-carboxylate => Hydroxyproline. Hydroxyproline + NADP+ <=> L-1-Pyrroline-3-hydroxy-5-carboxylate + NADPH + H+ (R03293, EC 1.5.1.2). Catalysed by pyrroline-5-carboxylate reductase: D781_3772.
- L-4-Hydroxyglutamate semialdehyde => L-erythro-4-Hydroxyglutamate. L-erythro-4-Hydroxyglutamate + NADH + H+ <=> L-4-Hydroxyglutamate semialdehyde + NAD+ + H2O (R05051, EC 1.2.1.88). Catalysed by RHH-type transcriptional regulator, proline utilization regulon repressor / proline dehydrogenase / delta 1-pyrroline-5-carboxylate dehydrogenase: D781_2699.
- L-erythro-4-Hydroxyglutamate => (4R)-4-Hydroxy-2-oxoglutarate. L-erythro-4-Hydroxyglutamate + 2-Oxoglutarate <=> (4R)-4-Hydroxy-2-oxoglutarate + L-Glutamate (R05052, EC 2.6.1.1). Catalysed by aspartate aminotransferase: D781_1635.
- L-1-Pyrroline-3-hydroxy-5-carboxylate => L-erythro-4-Hydroxyglutamate. L-1-Pyrroline-3-hydroxy-5-carboxylate + NAD+ + 2 H2O <=> L-erythro-4-Hydroxyglutamate + NADH + H+ (R04444, EC 1.2.1.88). Catalysed by RHH-type transcriptional regulator, proline utilization regulon repressor / proline dehydrogenase / delta 1-pyrroline-5-carboxylate dehydrogenase: D781_2699.
- L-1-Pyrroline-3-hydroxy-5-carboxylate => L-erythro-4-Hydroxyglutamate. L-1-Pyrroline-3-hydroxy-5-carboxylate + NADP+ + 2 H2O <=> L-erythro-4-Hydroxyglutamate + NADPH + H+ (R04445, EC 1.2.1.88). Catalysed by RHH-type transcriptional regulator, proline utilization regulon repressor / proline dehydrogenase / delta 1-pyrroline-5-carboxylate dehydrogenase: D781_2699.
- Peptide => L-Proline. Peptide + H2O <=> L-Proline + Peptide (R00135, EC 3.4.11.5). Catalysed by proline iminopeptidase: D781_2611.

[Compounds on the reference map, across all species]
Peptide; S-Adenosyl-L-methionine; Pyruvate; L-Glutamate; Glyoxylate; L-Arginine; L-Ornithine; Urea; Putrescine; L-Proline; Agmatine; Sarcosine; p-Coumaroyl-CoA; Creatine; Spermidine; 4-Aminobutanoate; Feruloyl-CoA; 5-Aminopentanoate; N-Carbamoylputrescine; L-Aspartate 4-semialdehyde; Nitric oxide; 4-Aminobutyraldehyde; Guanidinoacetate; Spermine; D-Proline; Creatinine; Homocarnosine; 1,3-Diaminopropane; 4-Guanidinobutanoate; N-Carbamoylsarcosine; 5-Amino-2-oxopentanoic acid; S-Adenosylmethioninamine; Hydroxyproline; L-Glutamate 5-semialdehyde; N-Acetyl-L-glutamate 5-semialdehyde; Nopaline; Phosphocreatine; N-Methylhydantoin; 4-Guanidinobutanal; N-Acetylputrescine; 4-Acetamidobutanoate; 4-Guanidinobutanamide; Phosphoguanidinoacetate; L-Glutamyl 5-phosphate; N2-Succinyl-L-arginine; Norspermidine; N2-Succinyl-L-ornithine; 1-Pyrroline-2-carboxylate; 5-Guanidino-2-oxopentanoate; (S)-1-Pyrroline-5-carboxylate; Octopine; L-1-Pyrroline-3-hydroxy-5-carboxylate; trans-3-Hydroxy-L-proline; N-Succinyl-L-glutamate; N-Succinyl-L-glutamate 5-semialdehyde; N(omega)-Hydroxyarginine; N4-Acetylaminobutanal; L-4-Hydroxyglutamate semialdehyde; L-Arginine phosphate; (4R)-4-Hydroxy-2-oxoglutarate; L-erythro-4-Hydroxyglutamate; Feruloylputrescine; gamma-L-Glutamylputrescine; gamma-Glutamyl-gamma-aminobutyraldehyde; 4-(L-gamma-Glutamylamino)butanoate; Carboxyspermidine; Carboxynorspermidine; p-Coumaroylputrescine; cis-3-Hydroxy-L-proline

[Modules complete in this genome]
- Polyamine biosynthesis, arginine => agmatine => putrescine => spermidine (M00133)
- GABA biosynthesis, prokaryotes, putrescine => GABA (M00136)
- Proline biosynthesis, glutamate => proline (M00015)
- Arginine succinyltransferase pathway, arginine => glutamate (M00879)
- Proline degradation, proline => glutamate (M00970)

[Related pathways]
- Citrate cycle (TCA cycle); Arginine biosynthesis; Alanine, aspartate and glutamate metabolism; Glycine, serine and threonine metabolism; Cysteine and methionine metabolism; Lysine degradation; beta-Alanine metabolism; D-Amino acid metabolism; Glutathione metabolism; Glyoxylate and dicarboxylate metabolism; Butanoate metabolism; Pantothenate and CoA biosynthesis
